Cardiolipin Biosynthesis CL(12:0/i-15:0/i-21:0/a-25:0) (SMP0268529)

Organism: Mus musculus
Category: Metabolite Pathway / Metabolic

Description
Cardiolipin (CL) is an important component of the inner mitochondrial membrane where it constitutes about 20% of the total lipid composition. It is essential for the optimal function of numerous enzymes that are involved in mitochondrial energy metabolism (Wikipedia). Cardiolipin biosynthesis occurs mainly in the mitochondria, but there also exists an alternative synthesis route for CDP-diacylglycerol that takes place in the endoplasmic reticulum. This second route may supplement this pathway. All membrane-localized enzymes are coloured dark green in the image. First, dihydroxyacetone phosphate (or glycerone phosphate) from glycolysis is used by the cytosolic enzyme glycerol-3-phosphate dehydrogenase [NAD(+)] to synthesize sn-glycerol 3-phosphate. Second, the mitochondrial outer membrane enzyme glycerol-3-phosphate acyltransferase esterifies an acyl-group to the sn-1 position of sn-glycerol 3-phosphate to form 1-acyl-sn-glycerol 3-phosphate (lysophosphatidic acid or LPA). Third, the enzyme 1-acyl-sn-glycerol-3-phosphate acyltransferase converts LPA into phosphatidic acid (PA or 1,2-diacyl-sn-glycerol 3-phosphate) by esterifying an acyl-group to the sn-2 position of the glycerol backbone. PA is then transferred to the inner mitochondrial membrane to continue cardiolipin synthesis. Fourth, magnesium-dependent phosphatidate cytidylyltransferase catalyzes the conversion of PA into CDP-diacylglycerol. Fifth, CDP-diacylglycerol--glycerol-3-phosphate 3-phosphatidyltransferase synthesizes phosphatidylglycerophosphate (PGP). Sixth, phosphatidylglycerophosphatase and protein-tyrosine phosphatase dephosphorylates PGP to form phosphatidylglycerol (PG). Last, cardiolipin synthase catalyzes the synthesis of cardiolipin by transferring a phosphatidyl group from a second CDP-diacylglycerol to PG. It requires a divalent metal cation cofactor.

References
PMID 3027100, PMID 3755721, PMID 3015943, PMID 1721057, PMID 16682971, PMID 16141072